# Flagellar assembly - Alteromonas sp. B31-7
KEGG pathway altb02040
Organism: Alteromonas sp. B31-7 (Prokaryotes > Bacteria > other Gammaproteobacteria > Alteromonas)
The steps and any description are KEGG's general ones. This genome's genes are matched to them by orthology.
Only part of this genome's gene assignments is listed here.
Class: Cellular Processes > Cell motility

Genes:
* flgB (IUA53_15135): flagellar basal-body rod protein FlgB [K02387]
* flgC (IUA53_15130): flagellar basal-body rod protein FlgC [K02388]
* flgD (IUA53_15125): flagellar basal-body rod modification protein FlgD [K02389]
* flgE (IUA53_15120): flagellar hook protein FlgE [K02390]
* flgG (IUA53_15110): flagellar basal-body rod protein FlgG [K02392]
* flgJ (IUA53_15095): peptidoglycan hydrolase FlgJ [K02395]
* flgK (IUA53_15090): flagellar hook-associated protein 1 [K02396]
* flgL (IUA53_15085): flagellar hook-associated protein 3 FlgL [K02397]
* flgM (IUA53_15155): negative regulator of flagellin synthesis FlgM [K02398]
* flhA (IUA53_14780): flagellar biosynthesis protein FlhA [K02400]
* flhB (IUA53_14785): flagellar biosynthesis protein FlhB [K02401]
* fliD (IUA53_15055): flagellar hook-associated protein 2 [K02407]
* fliE (IUA53_14865): flagellar hook-basal body complex protein FliE [K02408]
* fliF (IUA53_14860): flagellar M-ring protein FliF [K02409]
* fliG (IUA53_14855): flagellar motor switch protein FliG [K02410]
* fliH (IUA53_14850): flagellar assembly protein FliH [K02411]
* fliI (IUA53_14845): flagellum-specific ATP synthase [K02412; EC 7.4.2.8]
* fliJ (IUA53_14840): flagellar protein FliJ [K02413]
* fliL (IUA53_00340): flagellar protein FliL [K02415]
* fliL (IUA53_14820): flagellar protein FliL [K02415]
* fliM (IUA53_14815): flagellar motor switch protein FliM [K02416]
* fliN (IUA53_14810): flagellar motor switch protein FliN [K02417]
* fliO (IUA53_14805): flagellar protein FliO/FliZ [K02418]
* fliP (IUA53_14800): flagellar biosynthesis protein FliP [K02419]
* fliQ (IUA53_14795): flagellar biosynthesis protein FliQ [K02420]
* fliR (IUA53_14790): flagellar biosynthesis protein FliR [K02421]
* fliS (IUA53_15050): flagellar secretion chaperone FliS [K02422]
* pomA (IUA53_06680): chemotaxis protein MotA [K02556]
* rpoD (IUA53_16730): RNA polymerase primary sigma factor [K03086]
